726.440 (emmamglass/PATHGENN): Lipopolysaccharide biosynthesis
Organism: Haemophilus haemolyticus
21 reactions and 24 genes.
The model file names no subsystems; reactions are grouped by the subsystem or pathway that their identifiers have in BiGG, VMH, KEGG or MetaCyc, so a group may be only a fragment of its pathway.
Identifiers like hit:NTHI0892 are KEGG genes, often of other species, which seem to stand in for this genome's matching genes.

1. Udp-2,3-Diacylglucosamine Pyrophosphatase (rxn20046_c), EC 3.6.1.54
   UDP-2,3-bis(3-hydroxytetradecanoyl)glucosamine + H2O => UMP + Lipid X + 2 H+  (cytosol)
   Genes: hit:NTHI0892

2. Udp-2,3-Bis(3-Hydroxytetradecanoyl)Glucosamine:2,3-Bis-(3-Hydroxytetradecanoyl)-Alpha-D-Glucosaminyl-1-Phosphate 2,3-Bis(3-Hydroxytetradecanoyl)-Glucosaminyltransferase (rxn03159_c), EC 2.4.1.182
   UDP-2,3-bis(3-hydroxytetradecanoyl)glucosamine + Lipid X <=> Lipid A disaccharide + UDP  (cytosol)
   Genes: hia:H733_1392 or bacc:BRDCF_p905

3. Lipid-A 4'-Kinase (rxn27286_c), EC 2.7.1.130
   Lipid A disaccharide + ATP <=> Lipid IV(A) + ADP + H+  (cytosol)
   Genes: hhz:NCTC10839_01032 or nst:Nstercoris_02039

4. Cmp-3-Deoxy-D-Manno-Oct-2-Ulosonate:Lipid Iva 3-Deoxy-D-Manno-Oct-2-Ulosonate Transferase (rxn03182_c), EC 2.4.99.12
   CMP-KDO + Lipid IV(A) <=> KDO-lipid IV(A) + CMP + H+  (cytosol)
   Genes: hhz:NCTC10839_00551 or hhl:Halha_2401 or hor:Hore_18890

5. Cmp-3-Deoxy-D-Manno-Oct-2-Ulosonate:(Kdo)-Lipid Iva 3-Deoxy-D-Manno-Oct-2-Ulosonate Transferase (rxn03439_c), EC 2.4.99.13
   CMP-KDO + KDO-lipid IV(A) <=> kdo2-lipid iva + CMP + H+  (cytosol)
   Genes: hhz:NCTC10839_00551 or hhl:Halha_2401 or hor:Hore_18890

6. LAUROYLACYLTRAN-RXN (rxn20026_c), EC 2.3.1.-, 2.3.1.241
   Dodecanoyl-ACP + kdo2-lipid iva <=> Lauroyl-KDO2-lipid IV(A) + ACP  (cytosol)
   Genes: hiu:HIB_16870

7. Endotoxin Synthesis (myristoyl transferase) (rxn06848_c), EC 2.3.1.-
   kdo2-lipid a + ACP <=> Lauroyl-KDO2-lipid IV(A) + Myristoyl-ACP  (cytosol)
   Genes: hiz:R2866_0389 or btrh:F543_17070

8. (R)-3-Hydroxytetradecanoly-[Acyl-Carrier-Protein]:Udp-N-Acetyl-Glucosamine 3-O-(3-Hydroxytetradecanoyl)Transferase (rxn06729_c), EC 2.3.1.129
   HMA + UDP-N-acetylglucosamine + H+ <=> UDP-3-O-(beta-hydroxymyristoyl)-N-acetylglucosamine + ACP  (cytosol)
   Genes: hay:C3V42_05825

9. LpxC deacetylase (rxn31098_c), EC 3.5.1.108
   H2O + UDP-3-O-(beta-hydroxymyristoyl)-N-acetylglucosamine <=> UDP-3-O-(beta-hydroxymyristoyl)-D-glucosamine + Acetate  (cytosol)
   Genes: hhz:NCTC10839_01097

10. (3R)-3-Hydroxymyristoyl-[Acyl-Carrier Protein]:Udp-3-O-[(3R)-3-Hydroxymyristoyl]-Alpha-D-Glucosamine N-Acetyltransferase (rxn06723_c), EC 2.3.1.191
   UDP-2,3-bis(3-hydroxytetradecanoyl)glucosamine + ACP <=> UDP-3-O-(beta-hydroxymyristoyl)-D-glucosamine + HMA  (cytosol)
   Genes: hhz:NCTC10839_00874

11. Atp:(Kdo)-Lipid Iva 3-Deoxy-Alpha-D-Manno-Oct-2-Ulopyranose 4-Phosphotransferase (rxn21639_c), EC 2.7.1.166
   ATP + KDO-lipid IV(A) <=> 4-O-Phospho-alpha-Kdo-(2->6)-lipid IVA + ADP + H+  (cytosol)
   Genes: hin:HI0260.1

12. 2-Dehydro-3-deoxy-D-octonate-8-phosphate (rxn32365_c), EC 2.5.1.55, 4.1.2.16
   D-Arabinose5-phosphate + H2O + Phosphoenolpyruvate => Phosphate + 3-Deoxy-D-manno-octulosonate8-phosphate  (cytosol)
   Genes: hhz:NCTC10839_01306

13. 3-Deoxy-Manno-Octulosonate-8-Phosphatase (rxn32076_c), EC 3.1.3.45
   3-Deoxy-D-manno-octulosonate8-phosphate + H2O => KDO + Phosphate  (cytosol)
   Genes: hiw:NTHI477_00463 or era:ERE_05920

14. CTP:3-deoxy-D-manno-octulosonate cytidylyltransferase (rxn02405_c), EC 2.7.7.38
   CTP + KDO => CMP-KDO + PPi + H+  (cytosol)
   Genes: hay:C3V42_01720

15. D-Glycero-Alpha-D-Manno-Heptose 1,7-Bisphosphate 7-Phosphohydrolase (rxn16613_c), EC 3.1.3.83
   (5R)-5-[(1R)-1-hydroxy-2-(phosphonatooxy)ethyl]-1-O-phosphonato-alpha-D-lyxopyranose + H2O <=> 1-O-phosphonato-D-glycero-alpha-D-manno-heptopyranose + Phosphate  (cytosol)
   Genes: hip:CGSHiEE_02095

16. sedoheptulose 7-phosphate isomerase (rxn13947_c), EC 5.3.1.28
   Sedoheptulose7-phosphate <=> D-Glycero-D-manno-heptose7-phosphate  (cytosol)
   Genes: hiu:HIB_13370 or hit:NTHI1959

17. D-glycero-D-manno-heptose 7-phosphate kinase (rxn13941_c), EC 2.7.1.167
   ATP + D-Glycero-D-manno-heptose7-phosphate <=> ADP + H+ + D-Glycero-D-manno-heptose1-7-bisphosphate  (cytosol)
   Genes: hic:NTHIC486_01179

18. D-Glycero-Beta-D-Manno-Heptose 1,7-Bisphosphate 7-Phosphohydrolase (rxn03919_c), EC 3.1.3.82
   D-Glycero-D-manno-heptose1-7-bisphosphate + H2O <=> D-Glycero-D-manno-heptose1-phosphate + Phosphate  (cytosol)
   Genes: hip:CGSHiEE_02095

19. D-glycero-D-manno-hepose 1-phosphate adenyltransferase (rxn13940_c), EC 2.7.7.70
   ATP + D-Glycero-D-manno-heptose1-phosphate => PPi + ADP-D-glycero-D-manno-heptose  (cytosol)
   Genes: hic:NTHIC486_01179

20. ADP-D-glycero-D-manno-heptose 6-epimerase (rxn03511_c), EC 5.1.3.20
   ADP-D-glycero-D-manno-heptose <=> ADP-L-glycero-D-manno-heptose  (cytosol)
   Genes: hiz:R2866_1286

21. D-glycero-alpha-D-manno-heptose 7-phosphate aldose-ketose-isomerase (rxn16611_c), EC 5.3.1.28
   Sedoheptulose7-phosphate <=> (5R)-5-[(1R)-1-hydroxy-2-(phosphonatooxy)ethyl]-alpha-D-lyxopyranose  (cytosol)
   Genes: hiu:HIB_13370 or hit:NTHI1959